Glycolysis / Gluconeogenesis in Francisella tularensis
Subsystem of 263.91 (emmamglass/PATHGENN), a genome-scale metabolic model of Francisella tularensis. It holds 25 reactions and 35 genes.
The model file names no subsystems; reactions are grouped by the subsystem or pathway that their identifiers have in BiGG, VMH, KEGG or MetaCyc, so a group may be only a fragment of its pathway.
Identifiers like ftn:FTN_1127 are KEGG genes, often of other species, which seem to stand in for this genome's matching genes.

reaction | equation | compartment | EC | gene rule | PMID
Aldose 1-epimerase | D-Glucose ⇌ beta-D-Glucose | cytosol | 5.1.3.3 | ftn:FTN_1127 or ftz:CH68_873 or als:DJ013_03740 | -
Glucokinase | ATP + beta-D-Glucose ⇌ ADP + H+ + beta-D-Glucose 6-phosphate | cytosol | 2.7.1.1, 2.7.1.2 | fto:X557_07880 or fto:X557_02145 or fto:X557_06630 or myl:C3E77_01360 | -
Glucose-6-Phosphate Isomerase | D-glucose-6-phosphate ⇌ beta-D-Glucose 6-phosphate | cytosol | 5.1.3.15, 5.3.1.9 | fto:X557_07620 | -
Glucose-6-Phosphate Isomerase | beta-D-Glucose 6-phosphate ⇌ D-fructose-6-phosphate | cytosol | 5.3.1.9 | fto:X557_07620 | -
Enzyme N6-(Dihydrolipoyl)Lysine:Nad+ Oxidoreductase; Dihydrolipoyl Dehydrogenase | NAD + Dihydrolipoamide-E ⇌ Enzyme N6-(lipoyl)lysine + NADH + H+ | cytosol | 1.8.1.4 | ftw:FTW_0810 or ftl:FTL_0311 or stj:SALIVA_0696 | -
1,6-Diphosphofructose aldolase | 1,6-di-O-phosphonato-beta-D-fructofuranose ⇌ Glycerone-phosphate + Glyceraldehyde3-phosphate | cytosol | 4.1.2.13 | ftl:FTL_1149 | -
Triosephosphate Isomerase | Glyceraldehyde3-phosphate ⇌ Glycerone-phosphate | cytosol | 5.3.1.1 | ftu:FTT_0080 | -
3-phosphoglyceraldehyde dehydrogenase | NAD + Phosphate + Glyceraldehyde3-phosphate ⇌ 1,3-Bisphospho-D-glycerate + NADH + H+ | cytosol | 1.2.1.12, 1.2.1.59 | fto:X557_05940 | -
3-PGK | ATP + 3-Phosphoglycerate ⇌ ADP + 1,3-Bisphospho-D-glycerate | cytosol | 2.7.2.3 | fto:X557_05945 | -
D-fructose 1,6-diphosphatase | H2O + 1,6-di-O-phosphonato-beta-D-fructofuranose ⇌ Phosphate + 6-O-phosphonato-beta-D-fructofuranose | cytosol | 3.1.3.11 | ftl:FTL_1701 | -
RXN-6182 | 6-O-phosphonato-alpha-D-glucopyranose ⇌ 6-O-phosphonato-beta-D-fructofuranose | cytosol | 5.3.1.9 | fto:X557_07620 | -
Phosphoglucomutase | Glucose-1-phosphate ⇌ D-glucose-6-phosphate | cytosol | 5.4.2.2, 5.4.2.5 | fto:X557_02605 or scou:SCORR_v1c07590 | -
ATP:oxaloacetate carboxy-lyase (transphosphorylating) | ATP + Oxaloacetate ⇌ ADP + CO2 + Phosphoenolpyruvate | cytosol | 4.1.1.49 | ftl:FTL_1616 | -
ATP:pyruvate 2-O-phosphotransferase | ADP + Phosphoenolpyruvate + H+ ⇌ ATP + Pyruvate | cytosol | 2.7.1.40 | fto:X557_05950 | -
pyruvate dehydrogenase E1 component alpha subunit | Pyruvate + TPP + H+ → CO2 + 2-Hydroxyethyl-ThPP | cytosol | 1.2.4.1, 2.2.1.6, 4.1.1.1 | ftn:FTN_1042 or fto:X557_01665 or fto:X557_04795 or ftz:CH68_982 | -
2-(alpha-Hydroxyethyl)thiamine diphosphate:lipoamide | Lipoamide + 2-Hydroxyethyl-ThPP ⇌ TPP + S-Acetyldihydrolipoamide | cytosol | 1.2.4.1 | fto:X557_01665 | -
DIHYDLIPACETRANS-RXN | Acetyl-CoA + Dihydrolipoamide ⇌ S-Acetyldihydrolipoamide + CoA | cytosol | 2.3.1.12 | ftl:FTL_0310 | -
14-3-2-protein | 2-Phospho-D-glycerate ⇌ H2O + Phosphoenolpyruvate | cytosol | 4.2.1.11 | fto:X557_07865 | -
ALCOHOL-DEHYDROG-RXN | Ethanol + NAD ⇌ NADH + H+ + Acetaldehyde | cytosol | 1.1.1.1, 1.1.1.71 | ftq:RO31_1018 or ftm:FTM_0472 | -
Aldehyde Dehydrogenase, Putative (Aldh) | H2O + NAD + Acetaldehyde ⇌ NADH + Acetate + 2 H+ | cytosol | 1.2.1.3, 1.2.1.5 | ftd:AS84_1566 or sld:T261_0279 | -
Acetyl-Coa Synthetase | ATP + CoA + Acetate → PPi + AMP + Acetyl-CoA + H+ | cytosol | 6.2.1.1 | ftn:FTN_0730 or fta:FTA_1434 | -
Alpha-D-Glucose-1-Phosphate Phosphohydrolase | H2O + Glucose-1-phosphate → Phosphate + ALPHA-D-GLUCOSE | cytosol | 3.1.3.10 | evi:Echvi_2640 | -
ATP:alpha-D-glucose 6-phosphotransferase | ALPHA-D-GLUCOSE + ATP ⇌ ADP + H+ + 6-O-phosphonato-alpha-D-glucopyranose | cytosol | 2.7.1.1, 2.7.1.2 | fto:X557_07880 or fto:X557_02145 or fto:X557_06630 or myl:C3E77_01360 | -
Ethanol:Cytochrome C Oxidoreductase | Pyrroloquinoline-quinone + Ethanol → Acetaldehyde + PQQH2 | cytosol | 1.1.2.8 | mars:A8C75_12620 | -
2-Phospho-D-glycerate 2,3-phosphomutase | 3-Phosphoglycerate ⇌ 2-Phospho-D-glycerate | cytosol | 5.4.2.1, 5.4.2.11, 5.4.2.12 | ftl:FTL_1490 | -

Genes: fto:X557_05950, fto:X557_07865, ftn:FTN_1127, ftz:CH68_873, als:DJ013_03740, ftn:FTN_0730, fta:FTA_1434, ftw:FTW_0810, ftl:FTL_0311, stj:SALIVA_0696, ftl:FTL_1149, ftl:FTL_0310, fto:X557_07620, ftn:FTN_1042, fto:X557_01665, fto:X557_04795, ftz:CH68_982, fto:X557_07880, fto:X557_02145, fto:X557_06630, myl:C3E77_01360, ftd:AS84_1566, sld:T261_0279, ftl:FTL_1701, fto:X557_02605, scou:SCORR_v1c07590, ftl:FTL_1616, ftq:RO31_1018, ftm:FTM_0472, evi:Echvi_2640, ftu:FTT_0080, mars:A8C75_12620, fto:X557_05940, fto:X557_05945, ftl:FTL_1490